Terpenoid backbone biosynthesis in Acinetobacter johnsonii SH046
Subsystem of AGORA 1.03 Acinetobacter johnsonii SH046, a genome-scale metabolic model of Acinetobacter johnsonii SH046. It holds 16 reactions and 9 genes.

- Glyceraldehyde 3-phosphate + proton + pyruvate => carbon dioxide + 1-deoxy-D-xylulose 5-phosphate in the cytosol. 1-deoxy-D-xylulose 5-phosphate synthase (EC 2.2.1.7), encoded by 575586.4.peg.2455.
- 1-deoxy-D-xylulose 5-phosphate + proton + Nicotinamide adenine dinucleotide phosphate - reduced <=> 2-C-methyl-D-erythritol 4-phosphate + Nicotinamide adenine dinucleotide phosphate in the cytosol. 1-deoxy-D-xylulose reductoisomerase, reversible, encoded by g.2448.peg.1406.
- 2-C-methyl-D-erythritol 4-phosphate + CTP + proton => 4-(cytidine 5-diphospho)-2-C-methyl-D-erythritol + Diphosphate in the cytosol. 2-C-methyl-D-erythritol 4-phosphate cytidylyltransferase (EC 2.7.7.60), encoded by g.2448.peg.1792.
- 4-(cytidine 5-diphospho)-2-C-methyl-D-erythritol + ATP => 2-phospho-4-(cytidine 5-diphospho)-2-C-methyl-D-erythritol + ADP + proton in the cytosol. 4-(cytidine 5-diphospho)-2-C-methyl-D-erythritol kinase (EC 2.7.1.148), encoded by g.2448.peg.298.
- 2-phospho-4-(cytidine 5-diphospho)-2-C-methyl-D-erythritol => 2-C-methyl-D-erythritol 2,4-cyclodiphosphate + CMP in the cytosol. 2-C-methyl-D-erythritol 2,4-cyclodiphosphate synthase (EC 4.6.1.12), encoded by g.2448.peg.2554.
- 2-C-methyl-D-erythritol 2,4-cyclodiphosphate + Nicotinamide adenine dinucleotide - reduced => 1-hydroxy-2-methyl-2-(E)-butenyl 4-diphosphate + Water + Nicotinamide adenine dinucleotide in the cytosol. 2C-methyl-D-erythritol 2,4 cyclodiphosphate dehydratase, encoded by g.2448.peg.2974.
- 1-hydroxy-2-methyl-2-(E)-butenyl 4-diphosphate + proton + Nicotinamide adenine dinucleotide - reduced => Dimethylallyl diphosphate + Water + Nicotinamide adenine dinucleotide in the cytosol. 1-hydroxy-2-methyl-2-(E)-butenyl 4-diphosphate reductase (dmpp) (EC 1.17.1.2), encoded by g.2448.peg.1975.
- 1-hydroxy-2-methyl-2-(E)-butenyl 4-diphosphate + proton + Nicotinamide adenine dinucleotide phosphate - reduced <=> Dimethylallyl diphosphate + Water + Nicotinamide adenine dinucleotide phosphate in the cytosol. 4-hydroxy-3-methylbut-2-enyl diphosphate reductase (NADP), reversible, encoded by g.2448.peg.1975.
- 1-hydroxy-2-methyl-2-(E)-butenyl 4-diphosphate + proton + Nicotinamide adenine dinucleotide - reduced => Water + Isopentenyl diphosphate + Nicotinamide adenine dinucleotide in the cytosol. 1-hydroxy-2-methyl-2-(E)-butenyl 4-diphosphate reductase (ipdp) (EC 1.17.1.2), encoded by g.2448.peg.1975.
- 2-trans,6-trans,10-trans-geranylgeranyl diphosphate(3-) + Isopentenyl diphosphate => all-trans-Pentaprenyl diphosphate + Diphosphate in the cytosol. geranylgeranyltranstransferase (EC 2.5.1.81), encoded by g.2448.peg.2902 or g.2448.peg.922.
- Isopentenyl diphosphate + all-trans-Pentaprenyl diphosphate => all-trans-Hexaprenyl diphosphate + Diphosphate in the cytosol. trans-pentaprenyltranstransferase (EC 2.5.1.-), encoded by g.2448.peg.2902 or g.2448.peg.922.
- all-trans-Hexaprenyl diphosphate + Isopentenyl diphosphate => all-trans-Heptaprenyl diphosphate + Diphosphate in the cytosol. trans-hexaprenyltranstransferase (EC 2.5.1.-), encoded by g.2448.peg.2902 or g.2448.peg.922.
- all-trans-Heptaprenyl diphosphate + Isopentenyl diphosphate => all-trans-Octaprenyl diphosphate + Diphosphate in the cytosol. all-trans-Heptaprenyltransferase, encoded by g.2448.peg.2902 or g.2448.peg.922.
- Isopentenyl diphosphate + all-trans-Octaprenyl diphosphate => all-trans-Nonaprenyl diphosphate; solanesyl diphosphate + Diphosphate in the cytosol. All-trans-Octaprenyltransferase, encoded by g.2448.peg.922.
- Farnesyl diphosphate + 4 Isopentenyl diphosphate => all-trans-Heptaprenyl diphosphate + 4 Diphosphate in the cytosol. prenyl transferase, no gene assigned.
- 1-hydroxy-2-methyl-2-(E)-butenyl 4-diphosphate + proton + Nicotinamide adenine dinucleotide phosphate - reduced => Water + Isopentenyl diphosphate + Nicotinamide adenine dinucleotide phosphate in the cytosol. isopentenyl-diphosphateNAD(P)+ oxidoreductase, encoded by g.2448.peg.1975.

Genes: g.2448.peg.298, g.2448.peg.1975, g.2448.peg.1406, 575586.4.peg.2455, g.2448.peg.2902, g.2448.peg.922, g.2448.peg.2974, g.2448.peg.2554, g.2448.peg.1792